Exopolysaccharide biosynthesis - Granulibacter bethesdensis CGDNIH4
KEGG pathway gbs00543
Organism: Granulibacter bethesdensis CGDNIH4 (Prokaryotes > Bacteria > Alphaproteobacteria > Granulibacter)
Derived from the reference map by orthology, which does not show that the pathway is active here.
Class: Metabolism > Glycan biosynthesis and metabolism

Genes
GbCGDNIH4_2272: Serine acetyltransferase [K00640; EC 2.3.1.30]
